MegaModel for ASV00001 from 2 GCFs (ModelSEED/ProjectNotebooks): Valine, leucine, and isoleucine metabolism
Organism: an organism or community that the file does not name
17 reactions and 16 genes.
The model file names no subsystems; reactions are grouped by the subsystem or pathway that their identifiers have in BiGG, VMH, KEGG or MetaCyc, so a group may be only a fragment of its pathway.

reaction | equation | compartment | EC | gene rule | PMID
(R)-2,3-Dihydroxy-3-methylpentanoate:NADP+ oxidoreductase | (R)-2,3-Dihydroxy-3-methylpentanoate + NADP+ <=> (R)-3-Hydroxy-3-methyl-2-oxopentanoate + H+ + NADPH | cytosol | 1.1.1.86 | A4V09_RS08645 | -
(S)-2-Aceto-2-hydroxybutanoate isomerase | (S)-2-Aceto-2-hydroxybutanoate <=> (R)-3-Hydroxy-3-methyl-2-oxopentanoate | cytosol | 1.1.1.86, 5.4.99.3 | A4V09_RS08645 | -
dihydroxy-acid dehydratase (2,3-dihydroxy-3-methylbutanoate) | (R)-2,3-Dihydroxy-3-methylbutanoate => 3-methyl-2-oxobutanoate + H2O | cytosol | 4.2.1.9 | A4V09_RS04215 or A4V09_RS20715 or A4V09_RS22110 | -
3-methyl-2-oxobutanoate synthase | 3-Carboxy-3-hydroxy-4-methylpentanoate + CoA + H+ <=> 3-methyl-2-oxobutanoate + Acetyl-CoA + H2O | cytosol | 2.3.3.13, 4.1.3.12 | A4V09_RS08565 | -
Valine Transaminase | L-valine + 2-Oxoglutarate <=> 3-methyl-2-oxobutanoate + L-glutamate | cytosol | 2.6.1.42, 2.6.1.6 | A4V09_RS15005 or A4V09_RS11385 | -
Isoleucine Transaminase | L-isoleucine + 2-Oxoglutarate <=> 3-methyl-2-oxopentanoate + L-glutamate | cytosol | 2.6.1.42 | A4V09_RS15005 or A4V09_RS11385 | -
Leucine Transaminase | 2-Oxoglutarate + L-leucine <=> 4-methyl-2-oxopentanoate + L-glutamate | cytosol | 2.6.1.42, 2.6.1.6, 2.6.1.67 | A4V09_RS15005 or A4V09_RS11385 | -
Dihydroxy-acid dehydratase (2,3-dihydroxy-3-methylpentanoate) | (R)-2,3-Dihydroxy-3-methylpentanoate => 3-methyl-2-oxopentanoate + H2O | cytosol | 4.2.1.9 | A4V09_RS04215 or A4V09_RS22110 or A4V09_RS20715 | -
3-isopropylmalate dehydrogenase (EC 1.1.1.85) | 3-Carboxy-2-hydroxy-4-methylpentanoate + NAD+ <=> 3-Carboxy-4-methyl-2-oxopentanoate + H+ + NADH | cytosol | 1.1.1.85 | A4V09_RS04210 | -
3-isopropylmalate dehydratase | 3-Carboxy-2-hydroxy-4-methylpentanoate <=> 2-Isopropylmaleate + H2O | cytosol | 4.2.1.33 | A4V09_RS08630 or A4V09_RS08635 or (A4V09_RS08635 and A4V09_RS08630) | -
2-isopropylmalate hydratase | 2-Isopropylmaleate + H2O <=> 3-Carboxy-3-hydroxy-4-methylpentanoate | cytosol | 4.2.1.33 | A4V09_RS08630 or A4V09_RS08635 or (A4V09_RS08630 and A4V09_RS08635) | -
ketol-acid reductoisomerase (2,3-dihydroxy-3-methylbutanoate) | (R)-2,3-Dihydroxy-3-methylbutanoate + NADP+ <=> (S)-2-Acetolactate + H+ + NADPH | cytosol | 1.1.1.86 | A4V09_RS08645 | -
(S)-2-Acetolactate isomerase | (S)-2-Acetolactate <=> 2-Oxo-3-hydroxyisovalerate | cytosol | 5.4.99.3, 1.1.1.86 | A4V09_RS08645 | -
ketol-acid reductoisomerase (2,3-dihydroxy-3-methylbutanoate) | (R)-2,3-Dihydroxy-3-methylbutanoate + NADP+ <=> 2-Oxo-3-hydroxyisovalerate + H+ + NADPH | cytosol | 1.1.1.86 | A4V09_RS08645 | -
methylmalonate-semialdehyde dehydrogenase | 2-methyl-3-oxopropanoate + CoA + NAD+ => Propanoyl-CoA + CO2 + NADH | cytosol | 1.2.1.27 | A4V09_RS12265 | -
L-Threonine Deaminase | L-threonine => 2-Oxobutanoate + Ammonium | cytosol | 4.3.1.19 | A4V09_RS05175 | -
(S)-2-Aceto-2-hydroxybutanoate pyruvate-lyase (carboxylating) | 2-Oxobutanoate + Hydroxy ethyl Thiamin diphosphate <=> Thiamine diphosphate + (S)-2-Aceto-2-hydroxybutanoate | cytosol | 2.2.1.6 | (A4V09_RS13395 or A4V09_RS08650) and (A4V09_RS13390 or A4V09_RS04220) | -